# De Novo Triacylglycerol Biosynthesis TG(20:3(8Z,11Z,14Z)/22:5(7Z,10Z,13Z,16Z,19Z)/22:5(7Z,10Z,13Z,16Z,19Z)) (SMP0035228, PW036130)

Organism: Homo sapiens
Category: Metabolic

## Description
A triglyceride (TG, triacylglycerol, TAG, or triacylglyceride) is an ester derived from glycerol and three fatty acids. Triglycerides are the main constituents of body fat in humans and other animals, as well as vegetable fat. They are also present in the blood to enable the bidirectional transference of adipose fat and blood glucose from the liver, and are a major component of human skin oils. (Wikipedia) De novo biosynthesis of triglycerides is also known as the phosphatidic acid pathway, and it is mainly associated with the liver and adipose tissue. All membrane-localized enzymes are coloured dark green in the image. First, dihydroxyacetone phosphate (or glycerone phosphate) from glycolysis is used by the cytosolic enzyme glycerol-3-phosphate dehydrogenase [NAD(+)] to synthesize sn-glycerol 3-phosphate. Second, the mitochondrial outer membrane enzyme glycerol-3-phosphate acyltransferase esterifies an acyl-group to the sn-1 position of sn-glycerol 3-phosphate to form 1-acyl-sn-glycerol 3-phosphate (lysophosphatidic acid or LPA). The next three steps are localized to the endoplasmic reticulum membrane. The enzyme 1-acyl-sn-glycerol-3-phosphate acyltransferase converts LPA into phosphatidic acid (1,2-diacyl-sn-glycerol 3-phosphate) by esterifying an acyl-group to the sn-2 position of the glycerol backbone. Next, magnesium-dependent phosphatidate phosphatase catalyzes the conversion of phosphatidic acid into diacylglycerol. Last, the enzyme diacylglycerol O-acyltransferase synthesizes triacylglycerol from diacylglycerol and a fatty acyl-CoA.

## Proteins
Glycerol-3-phosphate acyltransferase 1, mitochondrial (GPAM, Q9HCL2); Glycerol-3-phosphate dehydrogenase [NAD(+)], cytoplasmic (GPD1, P21695); 1-acyl-sn-glycerol-3-phosphate acyltransferase alpha (AGPAT1, Q99943); Diacylglycerol O-acyltransferase 1 (DGAT1, O75907); Phosphatidate phosphatase LPIN1 (LPIN1, Q14693)

## Metabolites
Clupanodonoyl-CoA; Coenzyme A; DG(20:3(8Z,11Z,14Z)/22:5(7Z,10Z,13Z,16Z,19Z)/0:0); Dihomo-gamma-Linolenoyl-CoA; Dihydroxyacetone phosphate; Glycerol 3-phosphate; Hydrogen Ion; LPA(20:3(8Z,11Z,14Z)/0:0); NAD; NADH; PA(20:3(8Z,11Z,14Z)/22:5(7Z,10Z,13Z,16Z,19Z)); Phosphate; TG(20:3(8Z,11Z,14Z)/22:5(7Z,10Z,13Z,16Z,19Z)/22:5(7Z,10Z,13Z,16Z,19Z)); Water

## Reactions and transport
1. NADH + Dihydroxyacetone phosphate + Hydrogen Ion => NAD + Glycerol 3-phosphate; catalysed by Glycerol-3-phosphate dehydrogenase [NAD(+)], cytoplasmic (GPD1)
2. Dihomo-gamma-Linolenoyl-CoA + Glycerol 3-phosphate => Coenzyme A + LPA(20:3(8Z,11Z,14Z)/0:0); catalysed by Glycerol-3-phosphate acyltransferase 1, mitochondrial (GPAM)
3. Clupanodonoyl-CoA + LPA(20:3(8Z,11Z,14Z)/0:0) => Coenzyme A + PA(20:3(8Z,11Z,14Z)/22:5(7Z,10Z,13Z,16Z,19Z)); catalysed by 1-acyl-sn-glycerol-3-phosphate acyltransferase alpha (AGPAT1)
4. Water + PA(20:3(8Z,11Z,14Z)/22:5(7Z,10Z,13Z,16Z,19Z)) => Phosphate + DG(20:3(8Z,11Z,14Z)/22:5(7Z,10Z,13Z,16Z,19Z)/0:0); catalysed by Phosphatidate phosphatase LPIN1 (LPIN1)
5. Clupanodonoyl-CoA + DG(20:3(8Z,11Z,14Z)/22:5(7Z,10Z,13Z,16Z,19Z)/0:0) => Coenzyme A + TG(20:3(8Z,11Z,14Z)/22:5(7Z,10Z,13Z,16Z,19Z)/22:5(7Z,10Z,13Z,16Z,19Z)); catalysed by Diacylglycerol O-acyltransferase 1 (DGAT1)

## Linked pathways
Glycolysis via Dihydroxyacetone phosphate

## References
PMID 18238778, PMID 21873652, PMID 16214399, PMID 8944226, PMID 24549054, PMID 7772607, PMID 14702039, PMID 17974005